Biosynthesis of cofactors - Azospira oryzae (part 2 of 2)
KEGG pathway dsu01240
Organism: Azospira oryzae (Prokaryotes > Bacteria > Betaproteobacteria > Azospira)
Genes are placed on KEGG's reference pathway by orthology. The organism may not use every step.

[Cobalamin biosynthesis, anaerobic, uroporphyrinogen III => sirohydrochlorin => cobyrinate a,c-diamide (module M00924, partly present)]
Step 1: Uroporphyrinogen III => Precorrin 2. 2 S-Adenosyl-L-methionine + Uroporphyrinogen III <=> 2 S-Adenosyl-L-homocysteine + Precorrin 2 (R03194, EC 2.1.1.107). Catalysed by uroporphyrin-III C-methyltransferase: Dsui_2969, Dsui_3319; uroporphyrin-III C-methyltransferase: Dsui_1600.
Step 2: Precorrin 2 => Sirohydrochlorin. Reaction R03947. No gene is listed for this step.
Step 3: Sirohydrochlorin => Cobalt-sirohydrochlorin. Sirohydrochlorin + Cobalt ion <=> Cobalt-sirohydrochlorin + 2 H+ (R05807, EC 4.99.1.3). Catalysed by sirohydrochlorin cobaltochelatase: Dsui_1827, Dsui_2960.
Step 4: Cobalt-sirohydrochlorin => Cobalt-factor III. Cobalt-sirohydrochlorin + S-Adenosyl-L-methionine <=> Cobalt-factor III + S-Adenosyl-L-homocysteine (R05808, EC 2.1.1.151). Catalysed by precorrin-2/cobalt-factor-2 C20-methyltransferase: Dsui_2964.
Step 5: Cobalt-factor III => Cobalt-precorrin 4. S-Adenosyl-L-methionine + Cobalt-factor III + Reduced acceptor <=> S-Adenosyl-L-homocysteine + Cobalt-precorrin 4 + Acceptor (R11580, EC 2.1.1.272). Catalysed by precorrin-3B C17-methyltransferase / cobalt-factor III methyltransferase: Dsui_2967.
Step 6: Cobalt-precorrin 4 => Cobalt-precorrin 5A. Cobalt-precorrin 4 + S-Adenosyl-L-methionine <=> Cobalt-precorrin 5A + S-Adenosyl-L-homocysteine (R05810, EC 2.1.1.271). Catalysed by precorrin-4/cobalt-precorrin-4 C11-methyltransferase: Dsui_2959.
Step 7: Cobalt-precorrin 5A => Cobalt-precorrin 5B. Cobalt-precorrin 5A + H2O <=> Cobalt-precorrin 5B + Acetaldehyde (R07772, EC 3.7.1.12). Catalysed by cobalt-precorrin 5A hydrolase: Dsui_2965, Dsui_2966.
Step 8: Cobalt-precorrin 5B => Cobalt-precorrin 6. Cobalt-precorrin 5B + S-Adenosyl-L-methionine <=> Cobalt-precorrin 6 + S-Adenosyl-L-homocysteine (R07773, EC 2.1.1.195). Catalysed by cobalt-precorrin-5B (C1)-methyltransferase: Dsui_2962.
Step 9: Cobalt-precorrin 6 => Cobalt-dihydro-precorrin 6. Reaction R05812. No gene is listed for this step.
Step 10: Cobalt-dihydro-precorrin 6 => Cobalt-precorrin 7. Cobalt-dihydro-precorrin 6 + S-Adenosyl-L-methionine <=> Cobalt-precorrin 7 + S-Adenosyl-L-homocysteine + CO2 (R07774, EC 2.1.1.196). Catalysed by precorrin-6B C5,15-methyltransferase / cobalt-precorrin-6B C5,C15-methyltransferase: Dsui_2963.
Step 11: Cobalt-precorrin 7 => Cobalt-precorrin 8. Cobalt-precorrin 7 + S-Adenosyl-L-methionine <=> Cobalt-precorrin 8 + S-Adenosyl-L-homocysteine (R07775, EC 2.1.1.289). Catalysed by precorrin-6B C5,15-methyltransferase / cobalt-precorrin-6B C5,C15-methyltransferase: Dsui_2963.
Step 12: Cobalt-precorrin 8 <=> Cobyrinate (R05814, EC 5.4.99.60). Catalysed by precorrin-8X/cobalt-precorrin-8 methylmutase: Dsui_2961.
Step 13: Cobyrinate => Cob(II)yrinate a,c diamide. Cobyrinate + 2 L-Glutamine + 2 ATP + 2 H2O <=> Cob(II)yrinate a,c diamide + 2 L-Glutamate + 2 ADP + 2 Orthophosphate (R05815, EC 6.3.5.11). Catalysed by cobyrinic acid a,c-diamide synthase: Dsui_0533.

[Riboflavin biosynthesis, plants and bacteria, GTP => riboflavin/FMN/FAD (module M00125, partly present)]
Step 1: GTP => 2,5-Diamino-6-(5-phospho-D-ribosylamino)pyrimidin-4(3H)-one. GTP + 4 H2O <=> Formate + 2,5-Diamino-6-(5-phospho-D-ribosylamino)pyrimidin-4(3H)-one + 2 Orthophosphate (R00425, EC 3.5.4.25). Catalysed by GTP cyclohydrolase II: Dsui_0717; 3,4-dihydroxy 2-butanone 4-phosphate synthase / GTP cyclohydrolase II: Dsui_0715.
Step 2: 2,5-Diamino-6-(5-phospho-D-ribosylamino)pyrimidin-4(3H)-one => 5-Amino-6-(5'-phosphoribosylamino)uracil. 2,5-Diamino-6-(5-phospho-D-ribosylamino)pyrimidin-4(3H)-one + H2O <=> 5-Amino-6-(5'-phosphoribosylamino)uracil + Ammonia (R03459, EC 3.5.4.26). Catalysed by diaminohydroxyphosphoribosylaminopyrimidine deaminase / 5-amino-6-(5-phosphoribosylamino)uracil reductase: Dsui_1267.
Step 3: 5-Amino-6-(5'-phosphoribosylamino)uracil => 5-Amino-6-(5'-phospho-D-ribitylamino)uracil. 5-Amino-6-(5'-phospho-D-ribitylamino)uracil + NADP+ <=> 5-Amino-6-(5'-phosphoribosylamino)uracil + NADPH + H+ (R03458, EC 1.1.1.193). Catalysed by diaminohydroxyphosphoribosylaminopyrimidine deaminase / 5-amino-6-(5-phosphoribosylamino)uracil reductase: Dsui_1267.
Step 4: 5-Amino-6-(5'-phospho-D-ribitylamino)uracil => 5-Amino-6-(1-D-ribitylamino)uracil. Reaction R07280. No gene is listed for this step.
Step 5: New starting compound: D-Ribulose 5-phosphate => L-3,4-Dihydroxybutan-2-one 4-phosphate. D-Ribulose 5-phosphate <=> L-3,4-Dihydroxybutan-2-one 4-phosphate + Formate (R07281, EC 4.1.99.12). Catalysed by 3,4-dihydroxy 2-butanone 4-phosphate synthase / GTP cyclohydrolase II: Dsui_0715.
Step 6: 5-Amino-6-(1-D-ribitylamino)uracil + L-3,4-Dihydroxybutan-2-one 4-phosphate => 6,7-Dimethyl-8-(D-ribityl)lumazine. 5-Amino-6-(1-D-ribitylamino)uracil + L-3,4-Dihydroxybutan-2-one 4-phosphate <=> 6,7-Dimethyl-8-(D-ribityl)lumazine + 2 H2O + Orthophosphate (R04457, EC 2.5.1.78). Catalysed by 6,7-dimethyl-8-ribityllumazine synthase: Dsui_0714.
Step 7: 6,7-Dimethyl-8-(D-ribityl)lumazine => Riboflavin. 2 6,7-Dimethyl-8-(D-ribityl)lumazine <=> Riboflavin + 5-Amino-6-(1-D-ribitylamino)uracil (R00066, EC 2.5.1.9). Catalysed by riboflavin synthase: Dsui_0716.
Step 8: Riboflavin => FMN. ATP + Riboflavin <=> ADP + FMN (R00549, EC 2.7.1.26). Catalysed by riboflavin kinase / FMN adenylyltransferase: Dsui_3499.
Step 9: FMN => FAD. ATP + FMN <=> Diphosphate + FAD (R00161, EC 2.7.7.2). Catalysed by riboflavin kinase / FMN adenylyltransferase: Dsui_3499.

[Cobalamin biosynthesis, aerobic, uroporphyrinogen III => precorrin 2 => cobyrinate a,c-diamide (module M00925, partly present)]
Step 1: Uroporphyrinogen III => Precorrin 2. Reaction R03194 (Dsui_2969, Dsui_3319, Dsui_1600), as in step 1 of module M00924.
Step 2: Precorrin 2 => Precorrin 3A. S-Adenosyl-L-methionine + Precorrin 2 <=> S-Adenosyl-L-homocysteine + Precorrin 3A + H+ (R03948, EC 2.1.1.130). Catalysed by precorrin-2/cobalt-factor-2 C20-methyltransferase: Dsui_2964.
Step 3: Precorrin 3A => Precorrin 3B. Reaction R05217. No gene is listed for this step.
Step 4: Precorrin 3B => Precorrin 4. S-Adenosyl-L-methionine + Precorrin 3B <=> S-Adenosyl-L-homocysteine + Precorrin 4 (R05180, EC 2.1.1.131). Catalysed by precorrin-3B C17-methyltransferase / cobalt-factor III methyltransferase: Dsui_2967.
Step 5: Precorrin 4 => Precorrin 5. S-Adenosyl-L-methionine + Precorrin 4 <=> S-Adenosyl-L-homocysteine + Precorrin 5 (R05181, EC 2.1.1.133). Catalysed by precorrin-4/cobalt-precorrin-4 C11-methyltransferase: Dsui_2959.
Step 6: Precorrin 5 => Precorrin 6X. Reaction R05219. No gene is listed for this step.
Step 7: Precorrin 6X => Precorrin 6Y. Reaction R05150. No gene is listed for this step.
Step 8: Precorrin 6Y => Precorrin 8X. 2 S-Adenosyl-L-methionine + Precorrin 6Y <=> 2 S-Adenosyl-L-homocysteine + Precorrin 8X + CO2 (R05149, EC 2.1.1.132). Catalysed by precorrin-6B C5,15-methyltransferase / cobalt-precorrin-6B C5,C15-methyltransferase: Dsui_2963.
Step 9: Precorrin 8X <=> Hydrogenobyrinate (R05177, EC 5.4.99.61). Catalysed by precorrin-8X/cobalt-precorrin-8 methylmutase: Dsui_2961.
Step 10: Hydrogenobyrinate => Hydrogenobyrinate a,c diamide. Hydrogenobyrinate + 2 L-Glutamine + 2 ATP + 2 H2O <=> Hydrogenobyrinate a,c diamide + 2 Orthophosphate + 2 L-Glutamate + 2 ADP (R05224, EC 6.3.5.9). Catalysed by cobyrinic acid a,c-diamide synthase: Dsui_0533.
Step 11: Hydrogenobyrinate a,c diamide => Cob(II)yrinate a,c diamide. Hydrogenobyrinate a,c diamide + Cobalt ion + ATP + H2O <=> Cob(II)yrinate a,c diamide + Orthophosphate + ADP + H+ (R05227, EC 6.6.1.2). Catalysed by cobaltochelatase CobN: Dsui_1679, Dsui_1919.

[Menaquinone biosynthesis, chorismate (+ polyprenyl-PP) => menaquinol (module M00116, partly present)]
Step 1: Chorismate <=> Isochorismate (R01717, EC 5.4.4.2). Catalysed by menaquinone-specific isochorismate synthase: Dsui_2921.
Step 2: Isochorismate => 2-Succinyl-5-enolpyruvyl-6-hydroxy-3-cyclohexene-1-carboxylate. Isochorismate + 2-Oxoglutarate <=> 2-Succinyl-5-enolpyruvyl-6-hydroxy-3-cyclohexene-1-carboxylate + CO2 (R08165, EC 2.2.1.9). Catalysed by 2-succinyl-5-enolpyruvyl-6-hydroxy-3-cyclohexene-1-carboxylate synthase: Dsui_2922.
Step 3: 2-Succinyl-5-enolpyruvyl-6-hydroxy-3-cyclohexene-1-carboxylate => (1R,6R)-6-Hydroxy-2-succinylcyclohexa-2,4-diene-1-carboxylate. Reaction R08166. No gene is listed for this step.
Step 4: (1R,6R)-6-Hydroxy-2-succinylcyclohexa-2,4-diene-1-carboxylate => 2-Succinylbenzoate. 2-Succinylbenzoate + H2O <=> (1R,6R)-6-Hydroxy-2-succinylcyclohexa-2,4-diene-1-carboxylate (R04031, EC 4.2.1.113). Catalysed by o-succinylbenzoate synthase: Dsui_2915.
Step 5: 2-Succinylbenzoate => 2-Succinylbenzoyl-CoA. ATP + 2-Succinylbenzoate + CoA <=> AMP + Diphosphate + 2-Succinylbenzoyl-CoA (R04030, EC 6.2.1.26). Catalysed by o-succinylbenzoate---CoA ligase: Dsui_2920.
Step 6: 2-Succinylbenzoyl-CoA => 1,4-Dihydroxy-2-naphthoyl-CoA. 2-Succinylbenzoyl-CoA <=> 1,4-Dihydroxy-2-naphthoyl-CoA + H2O (R07263, EC 4.1.3.36). Catalysed by naphthoate synthase: Dsui_2913.
Step 7: 1,4-Dihydroxy-2-naphthoyl-CoA => 1,4-Dihydroxy-2-naphthoate. Reaction R07262. No gene is listed for this step.
Step 8: 1,4-Dihydroxy-2-naphthoate + all-trans-Polyprenyl diphosphate => Demethylmenaquinol. all-trans-Polyprenyl diphosphate + 1,4-Dihydroxy-2-naphthoate <=> Demethylmenaquinol + Diphosphate + CO2 (R10757, EC 2.5.1.74). Catalysed by 1,4-dihydroxy-2-naphthoate polyprenyltransferase: Dsui_3320.
Step 9: Demethylmenaquinol => Menaquinol. Demethylmenaquinol + S-Adenosyl-L-methionine <=> Menaquinol + S-Adenosyl-L-homocysteine (R09736, EC 2.1.1.163). Catalysed by demethylmenaquinone methyltransferase / 2-methoxy-6-polyprenyl-1,4-benzoquinol methylase: Dsui_0861.

[De novo pyrimidine biosynthesis, glutamine (+ PRPP) => UMP (module M00051, partly present)]
Step 1: L-Glutamine => Carbamoyl phosphate. 2 ATP + L-Glutamine + HCO3- + H2O <=> 2 ADP + Orthophosphate + L-Glutamate + Carbamoyl phosphate (R00575, EC 6.3.5.5). Catalysed by carbamoyl-phosphate synthase large subunit: Dsui_3064; carbamoyl-phosphate synthase small subunit: Dsui_3065.
Step 2: Carbamoyl phosphate => N-Carbamoyl-L-aspartate. Carbamoyl phosphate + L-Aspartate <=> Orthophosphate + N-Carbamoyl-L-aspartate (R01397, EC 2.1.3.2). Catalysed by aspartate carbamoyltransferase catalytic subunit: Dsui_0596.
Step 3: N-Carbamoyl-L-aspartate => (S)-Dihydroorotate. (S)-Dihydroorotate + H2O <=> N-Carbamoyl-L-aspartate (R01993, EC 3.5.2.3). Catalysed by dihydroorotase: Dsui_0250, Dsui_0597.
Step 4: (S)-Dihydroorotate => Orotate. (S)-Dihydroorotate + Quinone <=> Orotate + Hydroquinone (R01868, EC 1.3.5.2). Catalysed by dihydroorotate dehydrogenase: Dsui_2978.
Step 5: Orotate + 5-Phospho-alpha-D-ribose 1-diphosphate => Orotidine 5'-phosphate. Orotidine 5'-phosphate + Diphosphate <=> Orotate + 5-Phospho-alpha-D-ribose 1-diphosphate (R01870, EC 2.4.2.10). Catalysed by orotate phosphoribosyltransferase: Dsui_0873.
Step 6: Orotidine 5'-phosphate => UMP. Orotidine 5'-phosphate <=> UMP + CO2 (R00965, EC 4.1.1.23). Catalysed by orotidine-5'-phosphate decarboxylase: Dsui_1359.

[Thiamine biosynthesis, prokaryotes, AIR (+ DXP/tyrosine) => TMP/TPP (module M00127, partly present)]
Step 1: Sulfur-carrier protein => Adenylyl-[sulfur-carrier protein]. Reaction R07459. No gene is listed for this step.
Step 2: Adenylyl-[sulfur-carrier protein] => Thiocarboxy-[sulfur-carrier protein]. Reaction R07461. No gene is listed for this step.
Step 3: New starting compound: L-Tyrosine => Iminoglycine. Reaction R10246. No gene is listed for this step.
Step 4: 1-Deoxy-D-xylulose 5-phosphate + Iminoglycine + Thiocarboxy-[sulfur-carrier protein] => 2-[(2R,5Z)-2-Carboxy-4-methylthiazol-5(2H)-ylidene]ethyl phosphate. 1-Deoxy-D-xylulose 5-phosphate + Iminoglycine + Thiocarboxy-[sulfur-carrier protein] <=> 2-[(2R,5Z)-2-Carboxy-4-methylthiazol-5(2H)-ylidene]ethyl phosphate + Sulfur-carrier protein + 2 H2O (R10247, EC 2.8.1.10). Catalysed by thiazole synthase: Dsui_1014.
Step 5: 2-[(2R,5Z)-2-Carboxy-4-methylthiazol-5(2H)-ylidene]ethyl phosphate => 2-(2-Carboxy-4-methylthiazol-5-yl)ethyl phosphate. Reaction R09977. No gene is listed for this step.
Step 6: New starting compound: Aminoimidazole ribotide => 4-Amino-2-methyl-5-(phosphooxymethyl)pyrimidine. Aminoimidazole ribotide + S-Adenosyl-L-methionine <=> 4-Amino-2-methyl-5-(phosphooxymethyl)pyrimidine + 5'-Deoxyadenosine + L-Methionine + Formate + CO (R03472, EC 4.1.99.17). Catalysed by phosphomethylpyrimidine synthase: Dsui_0422.
Step 7: 4-Amino-2-methyl-5-(phosphooxymethyl)pyrimidine => 4-Amino-5-hydroxymethyl-2-methylpyrimidine diphosphate. ATP + 4-Amino-2-methyl-5-(phosphooxymethyl)pyrimidine <=> ADP + 4-Amino-5-hydroxymethyl-2-methylpyrimidine diphosphate (R04509, EC 2.7.4.7). Catalysed by hydroxymethylpyrimidine/phosphomethylpyrimidine kinase: Dsui_0662.
Step 8: 4-Amino-5-hydroxymethyl-2-methylpyrimidine diphosphate + 2-(2-Carboxy-4-methylthiazol-5-yl)ethyl phosphate => Thiamin monophosphate. 4-Amino-5-hydroxymethyl-2-methylpyrimidine diphosphate + 2-(2-Carboxy-4-methylthiazol-5-yl)ethyl phosphate <=> Thiamin monophosphate + Diphosphate + CO2 (R10712, EC 2.5.1.3). Catalysed by thiamine-phosphate pyrophosphorylase: Dsui_0663.
Step 9: Thiamin monophosphate => Thiamin diphosphate. ATP + Thiamin monophosphate <=> ADP + Thiamin diphosphate (R00617, EC 2.7.4.16). Catalysed by thiamine-monophosphate kinase: Dsui_0712.

[Pyridoxal phosphate biosynthesis, erythrose-4P => pyridoxal-P (module M00124, partly present)]
Step 1: D-Erythrose 4-phosphate <=> 4-Phospho-D-erythronate. D-Erythrose 4-phosphate + NAD+ + H2O <=> 4-Phospho-D-erythronate + NADH + H+ (R01825, EC 1.2.1.72). Catalysed by D-erythrose 4-phosphate dehydrogenase: Dsui_1558.
Step 2: 4-Phospho-D-erythronate <=> 2-Oxo-3-hydroxy-4-phosphobutanoate. Reaction R04210. No gene is listed for this step.
Step 3: 2-Oxo-3-hydroxy-4-phosphobutanoate <=> O-Phospho-4-hydroxy-L-threonine. O-Phospho-4-hydroxy-L-threonine + 2-Oxoglutarate <=> 2-Oxo-3-hydroxy-4-phosphobutanoate + L-Glutamate (R05085, EC 2.6.1.52). Catalysed by phosphoserine aminotransferase: Dsui_1939.
Step 4: O-Phospho-4-hydroxy-L-threonine => 2-Amino-3-oxo-4-phosphonooxybutyrate. O-Phospho-4-hydroxy-L-threonine + NAD+ <=> 2-Amino-3-oxo-4-phosphonooxybutyrate + NADH + H+ (R05681, EC 1.1.1.262). Catalysed by 4-hydroxythreonine-4-phosphate dehydrogenase: Dsui_1585.
Step 5: 2-Amino-3-oxo-4-phosphonooxybutyrate => 3-Amino-2-oxopropyl phosphate. 2-Amino-3-oxo-4-phosphonooxybutyrate <=> 3-Amino-2-oxopropyl phosphate + CO2 (R07406, EC 1.1.1.262). Catalysed by 4-hydroxythreonine-4-phosphate dehydrogenase: Dsui_1585.
Step 6: 3-Amino-2-oxopropyl phosphate => Pyridoxine phosphate. 3-Amino-2-oxopropyl phosphate + 1-Deoxy-D-xylulose 5-phosphate <=> Pyridoxine phosphate + Orthophosphate + 2 H2O (R05838, EC 2.6.99.2). Catalysed by pyridoxine 5-phosphate synthase: Dsui_2463.
Step 7: Pyridoxine phosphate => Pyridoxal phosphate. Reaction R00278. No gene is listed for this step.

[Pantothenate biosynthesis, valine/L-aspartate => pantothenate (module M00119, partly present)]
Step 1: L-Valine <=> 3-Methyl-2-oxobutanoic acid. L-Valine + 2-Oxoglutarate <=> 3-Methyl-2-oxobutanoic acid + L-Glutamate (R01214, EC 2.6.1.42). Catalysed by branched-chain amino acid aminotransferase: Dsui_2030, Dsui_3339.
Step 2: 3-Methyl-2-oxobutanoic acid => 2-Dehydropantoate. 5,10-Methylenetetrahydrofolate + 3-Methyl-2-oxobutanoic acid + H2O <=> Tetrahydrofolate + 2-Dehydropantoate (R01226, EC 2.1.2.11). Catalysed by 3-methyl-2-oxobutanoate hydroxymethyltransferase: Dsui_1471.
Step 3: 2-Dehydropantoate => (R)-Pantoate. Reaction R02472. No gene is listed for this step.
Step 4: New starting compound: L-Aspartate => beta-Alanine. L-Aspartate <=> beta-Alanine + CO2 (R00489, EC 4.1.1.11). Catalysed by aspartate 1-decarboxylase: Dsui_1469.
Step 5: (R)-Pantoate + beta-Alanine => Pantothenate. ATP + (R)-Pantoate + beta-Alanine <=> AMP + Diphosphate + Pantothenate (R02473, EC 6.3.2.1). Catalysed by pantoate--beta-alanine ligase: Dsui_1470.

[C1-unit interconversion, prokaryotes (module M00140, partly present)]
Step 1: Tetrahydrofolate => 5,10-Methylenetetrahydrofolate. 5,10-Methylenetetrahydrofolate + Glycine + H2O <=> Tetrahydrofolate + L-Serine (R00945, EC 2.1.2.1). Catalysed by glycine hydroxymethyltransferase: Dsui_1265, Dsui_2254.
Step 2: 5,10-Methylenetetrahydrofolate <=> 5,10-Methenyltetrahydrofolate. 5,10-Methylenetetrahydrofolate + NADP+ <=> 5,10-Methenyltetrahydrofolate + NADPH (R01220, EC 1.5.1.5). Catalysed by methylenetetrahydrofolate dehydrogenase (NADP+) / methenyltetrahydrofolate cyclohydrolase: Dsui_0093.
Step 3: 5,10-Methenyltetrahydrofolate <=> 10-Formyltetrahydrofolate. 5,10-Methenyltetrahydrofolate + H2O <=> 10-Formyltetrahydrofolate + H+ (R01655, EC 3.5.4.9). Catalysed by methylenetetrahydrofolate dehydrogenase (NADP+) / methenyltetrahydrofolate cyclohydrolase: Dsui_0093.
Step 4: 10-Formyltetrahydrofolate => Tetrahydrofolate. Reaction R00943. No gene is listed for this step.

[Further reactions]
* Coproporphyrin III => Fe-coproporphyrin III. Fe-coproporphyrin III + 2 H+ <=> Coproporphyrin III + Fe2+ (R11329, EC 4.99.1.9). Catalysed by protoporphyrin/coproporphyrin ferrochelatase: Dsui_3075.
* D-Glucose 1-phosphate => UDP-glucose. UTP + D-Glucose 1-phosphate <=> Diphosphate + UDP-glucose (R00289, EC 2.7.7.9). Catalysed by UTP--glucose-1-phosphate uridylyltransferase: Dsui_2700.
* UDP-glucose => UDP-glucuronate. UDP-glucose + H2O + 2 NAD+ <=> UDP-glucuronate + 2 NADH + 2 H+ (R00286, EC 1.1.1.22). Catalysed by UDPglucose 6-dehydrogenase: Dsui_1947.
* (2R)-O-Phospho-3-sulfolactate => (2R)-3-Sulfolactate. (2R)-O-Phospho-3-sulfolactate + H2O <=> (2R)-3-Sulfolactate + Orthophosphate (R05789, EC 3.1.3.71). Catalysed by 2-phosphosulfolactate phosphatase: Dsui_0788.
* 3-Aminopropanal => beta-Alanine. 3-Aminopropanal + NAD+ + H2O <=> beta-Alanine + NADH + H+ (R00904, EC 1.2.1.3). Catalysed by aldehyde dehydrogenase (NAD+): Dsui_0105.
* 8-Amino-7-(carboxyamino)nonanoate => Dethiobiotin. 8-Amino-7-(carboxyamino)nonanoate + ATP <=> Dethiobiotin + ADP + Orthophosphate (R12934, EC 6.3.3.3). Catalysed by dethiobiotin synthetase: Dsui_2884.
* Siroheme => 12,18-Didecarboxysiroheme. Siroheme <=> 12,18-Didecarboxysiroheme + 2 CO2 (R12000, EC 4.1.1.111). Catalysed by siroheme decarboxylase: Dsui_1930, Dsui_1931, Dsui_1932.
* Chorismate => 4-Amino-4-deoxychorismate. Chorismate + L-Glutamine <=> 4-Amino-4-deoxychorismate + L-Glutamate (R01716, EC 2.6.1.85). Catalysed by para-aminobenzoate synthetase / 4-amino-4-deoxychorismate lyase: Dsui_0001.
* 4-Amino-4-deoxychorismate => 4-Aminobenzoate. 4-Amino-4-deoxychorismate <=> 4-Aminobenzoate + Pyruvate (R05553, EC 4.1.3.38). Catalysed by para-aminobenzoate synthetase / 4-amino-4-deoxychorismate lyase: Dsui_0001.
* Phylloquinone => Phylloquinol. Phylloquinone + NADH + H+ <=> Phylloquinol + NAD+ (R03816, EC 1.6.5.2). Catalysed by NAD(P)H dehydrogenase (quinone): Dsui_1260; NAD(P)H dehydrogenase (quinone): Dsui_2665.
* GTP => 7,8-Dihydroneopterin 3'-triphosphate. GTP + H2O <=> 7,8-Dihydroneopterin 3'-triphosphate + Formate (R00424, EC 3.5.4.16). Catalysed by GTP cyclohydrolase IB: Dsui_0257, Dsui_3511.
* 7,8-Dihydroneopterin 3'-triphosphate => 6-Pyruvoyltetrahydropterin. 7,8-Dihydroneopterin 3'-triphosphate <=> 6-Pyruvoyltetrahydropterin + Triphosphate (R04286, EC 4.2.3.12). Catalysed by 6-pyruvoyltetrahydropterin/6-carboxytetrahydropterin synthase: Dsui_2137.
* 4-Methyl-5-(2-phosphooxyethyl)thiazole + 4-Amino-5-hydroxymethyl-2-methylpyrimidine diphosphate => Thiamin monophosphate. 4-Amino-5-hydroxymethyl-2-methylpyrimidine diphosphate + 4-Methyl-5-(2-phosphooxyethyl)thiazole <=> Diphosphate + Thiamin monophosphate (R03223, EC 2.5.1.3). Catalysed by thiamine-phosphate pyrophosphorylase: Dsui_0663.
* Menaquinone => Menaquinol. Menaquinone + H+ + NADH <=> Menaquinol + NAD+ (R02964, EC 1.6.5.2). Catalysed by NAD(P)H dehydrogenase (quinone): Dsui_1260; NAD(P)H dehydrogenase (quinone): Dsui_2665.
* NAD+ => NADP+. ATP + NAD+ <=> ADP + NADP+ (R00104, EC 2.7.1.23). Catalysed by NAD+ kinase: Dsui_3073.
* Dihydrofolate <=> Folate. Dihydrofolate + NAD+ <=> Folate + NADH + H+ (R02235, EC 1.5.1.3). Catalysed by dihydrofolate reductase: Dsui_1240.
* Folate => Tetrahydrofolate. Tetrahydrofolate + 2 NAD+ <=> Folate + 2 NADH + 2 H+ (R00937, EC 1.5.1.3). Catalysed by dihydrofolate reductase: Dsui_1240.
* Tetrahydrofolate <=> THF-L-glutamate. ATP + Tetrahydrofolate + L-Glutamate <=> ADP + Orthophosphate + THF-L-glutamate (R00942, EC 6.3.2.17). Catalysed by dihydrofolate synthase / folylpolyglutamate synthase: Dsui_3189.
* Folate => Tetrahydrofolate. Tetrahydrofolate + 2 NADP+ <=> Folate + 2 NADPH + 2 H+ (R00940, EC 1.5.1.3). Catalysed by dihydrofolate reductase: Dsui_1240.
* Dihydrofolate <=> Folate. Dihydrofolate + NADP+ <=> Folate + NADPH + H+ (R02236, EC 1.5.1.3). Catalysed by dihydrofolate reductase: Dsui_1240.
* UDP-glucuronate <=> UDP-D-galacturonate (R01385, EC 5.1.3.6). Catalysed by UDP-glucuronate 4-epimerase: Dsui_0401.
* 4-Amino-5-hydroxymethyl-2-methylpyrimidine => 4-Amino-2-methyl-5-(phosphooxymethyl)pyrimidine. ATP + 4-Amino-5-hydroxymethyl-2-methylpyrimidine <=> ADP + 4-Amino-2-methyl-5-(phosphooxymethyl)pyrimidine (R03471, EC 2.7.1.49). Catalysed by hydroxymethylpyrimidine/phosphomethylpyrimidine kinase: Dsui_0662.
* Enzyme N6-(dihydrolipoyl)lysine <=> Enzyme N6-(lipoyl)lysine. Enzyme N6-(dihydrolipoyl)lysine + NAD+ <=> Enzyme N6-(lipoyl)lysine + NADH + H+ (R07618, EC 1.8.1.4). Catalysed by dihydrolipoyl dehydrogenase: Dsui_1576, Dsui_2219.
* L-Methionine => S-Adenosyl-L-methionine. Orthophosphate + Diphosphate + S-Adenosyl-L-methionine <=> ATP + L-Methionine + H2O (R00177, EC 2.5.1.6). Catalysed by S-adenosylmethionine synthetase: Dsui_0645.
* Cob(I)alamin => Cobamide coenzyme. ATP + Cob(I)alamin <=> Triphosphate + Cobamide coenzyme (R01492, EC 2.5.1.17). Catalysed by cob(I)alamin adenosyltransferase: Dsui_3424; cob(I)alamin adenosyltransferase: Dsui_0532.
* Biopterin => Tetrahydrobiopterin. Tetrahydrobiopterin + 2 NADP+ <=> Biopterin + 2 NADPH + 2 H+ (R01812, EC 1.5.1.33). Catalysed by pteridine reductase: Dsui_0694.
* L-Cysteine => [Enzyme]-S-sulfanylcysteine. [Enzyme]-cysteine + L-Cysteine <=> [Enzyme]-S-sulfanylcysteine + L-Alanine (R07460, EC 2.8.1.7). Catalysed by cysteine desulfurase: Dsui_2370, Dsui_2371.
* Reduced FMN => Dimethylbenzimidazole. Reduced FMN + Oxygen <=> Dimethylbenzimidazole + D-Erythrose 4-phosphate + H2O (R09083, EC 1.13.11.79). Catalysed by 5,6-dimethylbenzimidazole synthase: Dsui_0051.
* Biopterin => 7,8-Dihydrobiopterin. 7,8-Dihydrobiopterin + NADP+ <=> Biopterin + NADPH + H+ (R12644, EC 1.5.1.33). Catalysed by pteridine reductase: Dsui_0694.
* 7,8-Dihydrobiopterin => Tetrahydrobiopterin. Tetrahydrobiopterin + NADP+ <=> 7,8-Dihydrobiopterin + NADPH + H+ (R11765, EC 1.5.1.3, 1.5.1.33). Catalysed by dihydrofolate reductase: Dsui_1240; pteridine reductase: Dsui_0694.
* THF-polyglutamate <=> THF-polyglutamate. ATP + THF-polyglutamate(n) + L-Glutamate <=> ADP + Orthophosphate + THF-polyglutamate(n+1) (R04241, EC 6.3.2.17). Catalysed by dihydrofolate synthase / folylpolyglutamate synthase: Dsui_3189.

[Other genes on the map]
* Dsui_0964: putative lipid carrier protein [K24843]

[Modules complete in this genome]
* Tetrahydrofolate biosynthesis, GTP => THF (M00126)
* Adenine ribonucleotide biosynthesis, IMP => ADP,ATP (M00049)
* Pyrimidine ribonucleotide biosynthesis, UMP => UDP/UTP,CDP/CTP (M00052)
* NAD biosynthesis, aspartate => quinolinate => NAD (M00115)
* Ubiquinone biosynthesis, prokaryotes, chorismate (+ polyprenyl-PP) => ubiquinol (M00117)
* Glutathione biosynthesis, glutamate => glutathione (M00118)
* Coenzyme A biosynthesis, pantothenate => CoA (M00120)
* Heme biosynthesis, plants and bacteria, glutamate => heme (M00121)
* Cobalamin biosynthesis, cobyrinate a,c-diamide => cobalamin (M00122)
* Biotin biosynthesis, pimeloyl-ACP/CoA => biotin (M00123)
* Pimeloyl-ACP biosynthesis, BioC-BioH pathway, malonyl-ACP => pimeloyl-ACP (M00572)
* Lipoic acid biosynthesis, plants and bacteria, octanoyl-ACP => dihydrolipoyl-E2/H (M00881)
* Molybdenum cofactor biosynthesis, GTP => molybdenum cofactor (M00880)
* Ubiquinone biosynthesis, O2-independent, prokaryotes, chorismate (+ polyprenyl-PP) => ubiquinol (M00989)
